One subsystem of Path2Models BMID000000142140, a genome-scale metabolic model of Dactylococcopsis salina PCC 8305: 1 reaction and 1 gene.
The model assigns no subsystems; reactions are grouped by the KEGG pathway of their KEGG reaction, so a group may be only a fragment of its pathway. Arrows are two-way because the pipeline did not curate directions.

reaction | equation | compartment | EC | gene rule | PMID
Benzoyl phosphate phosphohydrolase | H2O + Benzoyl phosphate <=> 2 H(+) + benzoate + phosphate | intracellular | 3.6.1.7 | Dacsa_1091 | -

Subsystem: Aminobenzoate degradation